Calvin-Benson-Bassham cycle in Thomasclavelia ramosa DSM 1402
Subsystem of Generated by homology with MetaCyc database (JunGeng/Microbiota-D3), a genome-scale metabolic model of Thomasclavelia ramosa DSM 1402. It holds 7 reactions and 8 genes.

- beta-D-fructose 1,6-bisphosphate <-> glycerone phosphate + D-glyceraldehyde 3-phosphate in the system. fructose-bisphosphate aldolase;fructose-1,6-bisphosphate aldolase;D-fructose-1,6-bisphosphate D-glyceraldehyde-3-phosphate-lyase (glycerone-phosphate-forming);fructose bisphosphate aldolase;D-fructose 1,6-bisphosphate aldolase (EC 4.1.2.13), encoded by fba. Rhea 14732; KEGG R01068.
- D-glyceraldehyde 3-phosphate <-> glycerone phosphate in the system. triose phosphate isomerase;D-glyceraldehyde-3-phosphate aldose-ketose-isomerase;triosephosphate isomerase;triose-phosphate isomerase (EC 5.3.1.1), encoded by tpiA. Rhea 18588; KEGG R01015.
- D-erythrose 4-phosphate + D-xylulose 5-phosphate <-> beta-D-fructofuranose 6-phosphate + D-glyceraldehyde 3-phosphate in the system. transketolase;D-fructose 6-phosphate:D-glyceraldehyde-3-phosphate glycolaldehydetransferase (EC 2.2.1.1), encoded by I6I62_RS14335 or tkt or WP_003538890.1. Rhea 27629; KEGG R01830, R01067.
- Sedoheptulose7-phosphate + D-glyceraldehyde 3-phosphate <-> ribose-5-phosphate + D-xylulose 5-phosphate in the system. transketolase;sedoheptulose-7-phosphate:D-glyceraldehyde-3-phosphate glycoaldehyde transferase (EC 2.2.1.1), encoded by I6I62_RS14335 or tkt or WP_003538890.1. Rhea 10511; KEGG R01641.
- ribose-5-phosphate <-> D-ribulose 5-phosphate in the system. ribose-5-phosphate isomerase;ribose-5-phosphate isomerase A;ribose 5-phosphate isomerase (EC 5.3.1.6), encoded by rpiB or rpiB or rpiB. Rhea 14660; KEGG R01056.
- D-ribulose 5-phosphate <-> D-xylulose 5-phosphate in the system. ribulose-phosphate 3-epimerase;ribulose phosphate 3-epimerase;pentose-5-phosphate 3-epimerase (EC 5.1.3.1), encoded by I6I62_RS00750. Rhea 13680; KEGG R01529.
- ATP + 3-phospho-D-glycerate <-> ADP + 3-phospho-D-glyceroyl-phosphate in the system. phosphoglycerate kinase;3-phosphoglycerate kinase (EC 2.7.2.3), encoded by I6I62_RS15270. Rhea 14804; KEGG R01512.

Genes: fba, I6I62_RS14335, tkt, WP_003538890.1, I6I62_RS00750, rpiB, tpiA, I6I62_RS15270